2420309.3 (emmamglass/PATHGENN): Alanine, aspartate and glutamate metabolism
Organism: Streptococcus sp. FDAARGOS_521
14 reactions and 18 genes.
The model file names no subsystems; reactions are grouped by the subsystem or pathway that their identifiers have in BiGG, VMH, KEGG or MetaCyc, so a group may be only a fragment of its pathway.
Identifiers like sag:SAG1124 are KEGG genes, often of other species, which seem to stand in for this genome's matching genes.

- 4-Oxobutanoate + H2O + NADP ⇌ Succinate + NADPH + 2 H+ in the cytosol. Succinate-Semialdehyde Dehydrogenase (Nad(P)+) (EC 1.2.1.16, 1.2.1.79), encoded by sag:SAG1124.
- H2O + NAD + 4-Oxobutanoate ⇌ NADH + Succinate + 2 H+ in the cytosol. Succinate-semialdehyde dehydrogenase (EC 1.2.1.16, 1.2.1.24), encoded by sag:SAG1124.
- 2 H2O + NADP + 1-Pyrroline-5-carboxylate ⇌ NADPH + L-Glutamate + H+ in the cytosol. (S)-1-Pyrroline-5-Carboxylate:Nadp+ Oxidoreductase (EC 1.5.1.12), no gene assigned.
- L-Alanine + 2-Oxoglutarate ⇌ Pyruvate + L-Glutamate in the cytosol. ALT (EC 2.6.1.2), encoded by lrn:CMV25_06685 or sag:SAG1676.
- H2O + NADP + L-Glutamate ⇌ NADPH + NH3 + 2-Oxoglutarate + H+ in the cytosol. Glutamate Dehydrogenase 2 (EC 1.4.1.3, 1.4.1.4), encoded by sag:SAG1335.
- ATP + NH3 + L-Glutamate → ADP + Phosphate + L-Glutamine + H+ in the cytosol. Glutamate-Ammonia Ligase (EC 6.3.1.2), encoded by sag:SAG1763.
- H2O + L-Glutamine → NH3 + L-Glutamate in the cytosol. GLUN (EC 3.5.1.2, 3.5.1.38, 6.3.5.4), encoded by sag:SAG1042 or sag:SAG1043 or haxi:HAALTHF_04080n or sag:SAG1363 or sag:SAG1362.
- L-Glutamine + D-fructose-6-phosphate ⇌ L-Glutamate + D-Glucosamine phosphate in the cytosol. Glucosamine--Fructose-6-Phosphate Aminotransferase (Isomerizing) (EC 2.6.1.16), encoded by sag:SAG0944.
- L-Asparagine + H2O → NH3 + L-Aspartate in the cytosol. ASNN (EC 3.5.1.1, 3.5.1.38), encoded by lec:LGMK_02530 or sag:SAG1679.
- ATP + L-Aspartate + Citrulline → PPi + AMP + 2 H+ + L-Argininosuccinate in the cytosol. ARGSS (EC 6.3.4.5), encoded by sag:SAG0125.
- L-Argininosuccinate ⇌ L-Arginine + Fumarate in the cytosol. 2-(Nomega-L-arginino)succinate arginine-lyase (fumarate-forming) (EC 4.3.2.1), encoded by sag:SAG0126.
- L-Aspartate ⇌ NH3 + Fumarate in the cytosol. L-Aspartate ammonia-lyase (EC 3.5.1.38, 4.3.1.1), encoded by nev:NTE_00759.
- ATP + NH3 + L-Aspartate → PPi + AMP + 2 H+ + L-Asparagine in the cytosol. L-Aspartate:ammonia ligase (AMP-forming) (EC 6.3.1.1, 6.3.5.4), encoded by sag:SAG0450.
- 2-Oxo acid + L-Asparagine ⇌ 2-Oxosuccinamate + L-Amino acid in the cytosol. L-Asparagine:2-oxo-acid aminotransferase (EC 2.6.1.14), encoded by sag:SAG0525.